starchdegradation in an organism or community that the file does not name
Subsystem of PlantCoreMetabolism v2.0.0 (sshameer/Sorghum), a genome-scale metabolic model of an organism or community that the file does not name. It holds 5 reactions.

1. RXN-1826:starch phosphorylase (RXN_1826_p), EC 2.4.1.1
   Pi + STARCH => GLC-1-P  (plastid)

2. PHOSPHOGLUCMUT-RXN:|Phosphoglucomutase| (PHOSPHOGLUCMUT_RXN_p), EC 5.4.2.2
   GLC-1-P <=> GLC-6-P  (plastid)

3. PHOSPHOGLUCMUT-RXN:|Phosphoglucomutase| (PHOSPHOGLUCMUT_RXN_c), EC 5.4.2.2
   GLC-1-P <=> GLC-6-P  (cytoplasm)

4. RXN-1827:NIL (RXN_1827_p), EC 3.2.1.2
   2 STARCH + H2O => MALTOSE  (plastid)

5. RXN-2141:NIL (RXN_2141_p), EC 3.2.1.20
   H2O + MALTOSE => 2 beta-D-Glucose  (plastid)